AGORA2 Rhodococcus equi NBRC 101255: Tryptophan metabolism
Organism: Rhodococcus equi NBRC 101255
13 reactions and 26 genes.

1. 3-Hydroxyanthranilate 3, 4-Dioxygenase (3HAO), EC 1.13.11.6
   3-hydroxyanthranilate + O2 → cis,cis-2-amino-3-(3-oxoprop-1-enyl)but-2-enedioate + H+  (cytosol)
   Genes: g.208134.CDS.966 or g.208134.CDS.966

2. Quinolinate Synthase (Eukaryotic) (QUILSYN)
   cis,cis-2-amino-3-(3-oxoprop-1-enyl)but-2-enedioate → H2O + H+ + quinolinate(2-)  (cytosol)
   Genes: g.208134.CDS.966

3. 5-Hydroxy-L-Tryptophan Decarboxy-Lyase (5HLTDL), EC 4.1.1.28
   5-hydroxy-L-tryptophan + H+ → CO2 + Serotonin  (cytosol)
   Genes: g.208134.CDS.2639

4. 5-Hydroxykynurenamine Decarboxy-Lyase (5HXKYNDCL), EC 4.1.1.28
   5-hydroxykynurenine + H+ → 5-Hydroxykynurenamine + CO2  (cytosol)
   Genes: g.208134.CDS.2639

5. Acetyl Coenzyme A C-Acetyltransferase (ACACT1r), EC 2.3.1.9
   2 Acetyl-CoA ⇌ Acetoacetyl-CoA + CoA  (cytosol)
   Genes: g.208134.CDS.718 or (g.208134.CDS.2327 or g.208134.CDS.1803 or g.208134.CDS.1164 or g.208134.CDS.921 or g.208134.CDS.4802 or g.208134.CDS.4758 or g.208134.CDS.4832 or g.208134.CDS.4140 or g.208134.CDS.1772 or g.208134.CDS.778 or g.208134.CDS.4763 or g.208134.CDS.4664 or g.208134.CDS.640 or g.208134.CDS.2356) or (g.208134.CDS.3563 or g.208134.CDS.2356 or g.208134.CDS.778 or g.208134.CDS.4832 or g.208134.CDS.4140 or g.208134.CDS.1772 or g.208134.CDS.1803 or g.208134.CDS.921 or g.208134.CDS.1164 or g.208134.CDS.4802 or g.208134.CDS.4758)

6. anthranilate synthase (ANS), EC 4.1.3.27
   chorismate + L-glutamine → anthranilate + L-glutamate + H+ + Pyruvate  (cytosol)
   Genes: (g.208134.CDS.2768 and g.208134.CDS.986) or g.208134.CDS.1145

7. anthranilate phosphoribosyltransferase (ANPRT), EC 2.4.2.18
   anthranilate + 5-Phospho-alpha-D-ribose 1-diphosphate → Diphosphate + N-(5-Phospho-D-ribosyl)anthranilate  (cytosol)
   Genes: g.208134.CDS.2406

8. anthranilate synthase 2 (ANS2), EC 4.1.3.27
   chorismate + Ammonium → anthranilate + H2O + H+ + Pyruvate  (cytosol)
   Genes: (g.208134.CDS.986 and g.208134.CDS.2768) or g.208134.CDS.1145

9. indole-3-glycerol-phosphate synthase (IGPS), EC 4.1.1.48
   1-(2-Carboxyphenylamino)-1-deoxy-D-ribulose 5-phosphate + H+ → C-(3-Indolyl)-glycerol 3-phosphate + CO2 + H2O  (cytosol)
   Genes: g.208134.CDS.2498

10. tryptophan synthase (indoleglycerol phosphate) (TRPS1), EC 4.2.1.20
   C-(3-Indolyl)-glycerol 3-phosphate + L-serine → Glyceraldehyde 3-phosphate + H2O + L-tryptophan  (cytosol)
   Genes: (g.208134.CDS.2080 and g.208134.CDS.2817) or g.208134.CDS.3866

11. L-Tryptophan Decarboxy-Lyase (LTDCL), EC 4.1.1.28
   H+ + L-tryptophan → CO2 + Tryptamine  (cytosol)
   Genes: g.208134.CDS.2639

12. tryptophan synthase (indoleglycerol phosphate) (TRPS3), EC 4.1.2.8, 4.2.1.20
   C-(3-Indolyl)-glycerol 3-phosphate → Glyceraldehyde 3-phosphate + Indole  (cytosol)
   Genes: (g.208134.CDS.2080 and g.208134.CDS.2817) or g.208134.CDS.3866

13. tryptophan synthase (indole) (TRPS2), EC 4.2.1.122, 4.2.1.20
   Indole + L-serine → H2O + L-tryptophan  (cytosol)
   Genes: (g.208134.CDS.2080 and g.208134.CDS.2817) or g.208134.CDS.3866